# Folate transport and metabolism - Enterobacter ludwigii EN-119
KEGG pathway elg04981
Organism: Enterobacter ludwigii EN-119 (Prokaryotes > Bacteria > Enterobacteria > Enterobacter)
Projected from a reference pathway through KEGG orthologs, so not all of it need apply to this organism.
Class: Organismal Systems > Digestive system

Genes:
* BH714_21215: 5-formyltetrahydrofolate cyclo-ligase [K01934; EC 6.3.3.2]
* folA (BH714_18175): dihydrofolate reductase [K00287; EC 1.5.1.3]
* BH714_13015: serine hydroxymethyltransferase [K00600; EC 2.1.2.1]
* BH714_21635: thymidylate synthase [K00560; EC 2.1.1.45]
* BH714_00480: homocysteine S-methyltransferase [K00547; EC 2.1.1.10]
* BH714_18935: methionine synthase [K00548; EC 2.1.1.13]
